Pathway: Lysine biosynthesis - Marinobacter nauticus VT8
KEGG pathway maq00300
Organism: Marinobacter nauticus VT8 (Prokaryotes > Bacteria > other Gammaproteobacteria > Marinobacter)
Projected from a reference pathway through KEGG orthologs, so not all of it need apply to this organism.
Class: Metabolism > Amino acid metabolism

Lysine biosynthesis, succinyl-DAP pathway, aspartate => lysine (module M00016, complete in this genome):
1) L-Aspartate => 4-Phospho-L-aspartate. ATP + L-Aspartate <=> ADP + 4-Phospho-L-aspartate (R00480, EC 2.7.2.4). Catalysed by aspartate kinase: Maqu_0149, Maqu_0966.
2) 4-Phospho-L-aspartate => L-Aspartate 4-semialdehyde. L-Aspartate 4-semialdehyde + Orthophosphate + NADP+ <=> 4-Phospho-L-aspartate + NADPH + H+ (R02291, EC 1.2.1.11). Catalysed by aspartate-semialdehyde dehydrogenase: Maqu_1562.
3) L-Aspartate 4-semialdehyde => (2S,4S)-4-Hydroxy-2,3,4,5-tetrahydrodipicolinate. L-Aspartate 4-semialdehyde + Pyruvate <=> (2S,4S)-4-Hydroxy-2,3,4,5-tetrahydrodipicolinate + H2O (R10147, EC 4.3.3.7). Catalysed by 4-hydroxy-tetrahydrodipicolinate synthase: Maqu_1691.
4) (2S,4S)-4-Hydroxy-2,3,4,5-tetrahydrodipicolinate => 2,3,4,5-Tetrahydrodipicolinate. 2,3,4,5-Tetrahydrodipicolinate + NAD+ + H2O <=> (2S,4S)-4-Hydroxy-2,3,4,5-tetrahydrodipicolinate + NADH + H+ (R04198, EC 1.17.1.8). Catalysed by 4-hydroxy-tetrahydrodipicolinate reductase: Maqu_3360. Alternatively: 2,3,4,5-Tetrahydrodipicolinate + NADP+ + H2O <=> (2S,4S)-4-Hydroxy-2,3,4,5-tetrahydrodipicolinate + NADPH + H+ (R04199, EC 1.17.1.8). Catalysed by 4-hydroxy-tetrahydrodipicolinate reductase: Maqu_3360.
5) 2,3,4,5-Tetrahydrodipicolinate => N-Succinyl-2-L-amino-6-oxoheptanedioate. Succinyl-CoA + 2,3,4,5-Tetrahydrodipicolinate + H2O <=> CoA + N-Succinyl-2-L-amino-6-oxoheptanedioate (R04365, EC 2.3.1.117). Catalysed by 2,3,4,5-tetrahydropyridine-2,6-dicarboxylate N-succinyltransferase: Maqu_2553.
6) N-Succinyl-2-L-amino-6-oxoheptanedioate <=> N-Succinyl-LL-2,6-diaminoheptanedioate. N-Succinyl-LL-2,6-diaminoheptanedioate + 2-Oxoglutarate <=> N-Succinyl-2-L-amino-6-oxoheptanedioate + L-Glutamate (R04475, EC 2.6.1.17). Catalysed by N-succinyldiaminopimelate aminotransferase: Maqu_2551.
7) N-Succinyl-LL-2,6-diaminoheptanedioate => LL-2,6-Diaminoheptanedioate. N-Succinyl-LL-2,6-diaminoheptanedioate + H2O <=> Succinate + LL-2,6-Diaminoheptanedioate (R02734, EC 3.5.1.18). Catalysed by succinyl-diaminopimelate desuccinylase: Maqu_2554.
8) LL-2,6-Diaminoheptanedioate <=> meso-2,6-Diaminoheptanedioate (R02735, EC 5.1.1.7). Catalysed by diaminopimelate epimerase: Maqu_0495.
9) meso-2,6-Diaminoheptanedioate => L-Lysine. meso-2,6-Diaminoheptanedioate <=> L-Lysine + CO2 (R00451, EC 4.1.1.20). Catalysed by diaminopimelate decarboxylase: Maqu_0494.

Further reactions:
  meso-2,6-Diaminoheptanedioate => UDP-N-acetylmuramoyl-L-alanyl-gamma-D-glutamyl-meso-2,6-diaminopimelate. ATP + UDP-N-acetylmuramoyl-L-alanyl-D-glutamate + meso-2,6-Diaminoheptanedioate <=> ADP + Orthophosphate + UDP-N-acetylmuramoyl-L-alanyl-gamma-D-glutamyl-meso-2,6-diaminopimelate (R02788, EC 6.3.2.13). Catalysed by UDP-N-acetylmuramoyl-L-alanyl-D-glutamate--2,6-diaminopimelate ligase: Maqu_2457.
  UDP-N-acetylmuramoyl-L-alanyl-gamma-D-glutamyl-meso-2,6-diaminopimelate => UDP-N-acetylmuramoyl-L-alanyl-D-glutamyl-6-carboxy-L-lysyl-D-alanyl-D-alanine. ATP + UDP-N-acetylmuramoyl-L-alanyl-gamma-D-glutamyl-meso-2,6-diaminopimelate + D-Alanyl-D-alanine <=> ADP + Orthophosphate + UDP-N-acetylmuramoyl-L-alanyl-D-glutamyl-6-carboxy-L-lysyl-D-alanyl-D-alanine (R04617, EC 6.3.2.10). Catalysed by UDP-N-acetylmuramoyl-tripeptide--D-alanyl-D-alanine ligase: Maqu_2456.
  L-Homoserine <=> L-Aspartate 4-semialdehyde. L-Homoserine + NAD+ <=> L-Aspartate 4-semialdehyde + NADH + H+ (R01773, EC 1.1.1.3). Catalysed by homoserine dehydrogenase: Maqu_2274.
  L-Homoserine <=> L-Aspartate 4-semialdehyde. L-Homoserine + NADP+ <=> L-Aspartate 4-semialdehyde + NADPH + H+ (R01775, EC 1.1.1.3). Catalysed by homoserine dehydrogenase: Maqu_2274.

Modules complete in this genome:
  Lysine biosynthesis, succinyl-DAP pathway, aspartate => lysine (M00016)
